One subsystem of 2576376.3 (emmamglass/PATHGENN), a genome-scale metabolic model of Streptococcus sp. 1643: 3 reactions and 4 genes.
The model file names no subsystems; reactions are grouped by the subsystem or pathway that their identifiers have in BiGG, VMH, KEGG or MetaCyc, so a group may be only a fragment of its pathway.
Identifiers like stv:V470_02430 are KEGG genes, often of other species, which seem to stand in for this genome's matching genes.

- L-Alanine ⇌ D-Alanine in the cytosol. ALAR (EC 5.1.1.1), encoded by stv:V470_02430.
- 2 D-Alanine + ATP → Ala-Ala + ADP + Phosphate + H+ in the cytosol. ALAALAr (EC 6.3.2.4), encoded by stv:V470_02585.
- (Ribitol phosphate)n + ATP + D-Alanine ⇌ O-D-Alanyl-poly(ribitol phosphate) + PPi + AMP + H+ in the cytosol. D-Alanine:poly(ribitol phosphate) ligase (AMP-forming) (EC 6.1.1.13), encoded by stv:V470_09510 or stv:V470_09520.

Genes: stv:V470_02585, stv:V470_09510, stv:V470_09520, stv:V470_02430

Subsystem: D-Alanine metabolism